One subsystem of GCF_964063355.1_Latilactobacillus_curvatus_CIRM-BIA2781_protein_gapfilled_noO2_appliedMedium (Shinzen31/content), a genome-scale metabolic model of an organism or community that the file does not name: 7 reactions and 5 genes.
The model file names no subsystems; reactions are grouped by the subsystem or pathway that their identifiers have in BiGG, VMH, KEGG or MetaCyc, so a group may be only a fragment of its pathway.

1. Nicotinamide amidohydrolase, EC 3.5.1.19, 3.5.1.4
   Nicotinamide + H2O => NH3 + Niacin  (cytosol)
   Genes: WP_223315711.1

2. Nicotinate D-ribonucleotide:diphosphate phosphoribosyltransferase, EC 2.4.2.11
   PPi + Nicotinate ribonucleotide <=> PRPP + Niacin  (cytosol)
   Genes: WP_367369975.1

3. nicotinic acid mononucleotide pyrophosphorylase, EC 2.4.2.11, 6.3.4.21
   H2O + ATP + PRPP + Niacin => ADP + Phosphate + PPi + H+ + Nicotinate ribonucleotide  (cytosol)
   Genes: WP_367369975.1

4. ATP:nicotinamide-nucleotide adenylyltransferase, EC 2.7.7.1, 2.7.7.18
   ATP + Nicotinate ribonucleotide <=> Deamido-NAD + PPi  (cytosol)
   Genes: WP_004265265.1

5. deamido-NAD+:ammonia ligase (AMP-forming), EC 6.3.1.5, 6.3.5.1
   ATP + NH3 + Deamido-NAD => NAD + PPi + AMP + 2 H+  (cytosol)
   Genes: WP_076801184.1

6. ATP:NAD+ 2'-phosphotransferase, EC 2.7.1.23
   ATP + NAD => NADP + ADP + H+  (cytosol)
   Genes: WP_056965921.1

7. ATP:nicotinamide-nucleotide adenylyltransferase, EC 2.7.7.1, 2.7.7.18
   Nicotinamide ribonucleotide + ATP => NAD + PPi  (cytosol)
   Genes: WP_004265265.1

Genes: WP_367369975.1, WP_004265265.1, WP_223315711.1, WP_076801184.1, WP_056965921.1

Subsystem: Nicotinate and nicotinamide metabolism